One subsystem of 1316254.3 (emmamglass/Bacterial_Pathogens_GENRE_Database), a genome-scale metabolic model of Veillonella parvula HSIVP1: 10 reactions and 9 genes.
The model file names no subsystems; reactions are grouped by the subsystem or pathway that their identifiers have in BiGG, VMH, KEGG or MetaCyc, so a group may be only a fragment of its pathway.
Identifiers like vpr:Vpar_0952 are KEGG genes, often of other species, which seem to stand in for this genome's matching genes.

- D-Ribulose5-phosphate → Formate + H+ + 3-4-dihydroxy-2-butanone4-phosphate in the cytosol. 3,4-Dihydroxy-2-butanone 4-phosphate synthase (EC 4.1.99.12), encoded by vpr:Vpar_0952.
- 4--1-D-Ribitylamino-5-aminouracil + 3-4-dihydroxy-2-butanone4-phosphate → 6-7-Dimethyl-8--1-D-ribityllumazine + 2 H2O + Phosphate + H+ in the cytosol. 5-amino-6-(D-ribitylamino)uracil butanedionetransferase (EC 2.5.1.78), encoded by vat:B7L28_04595.
- H+ + 2 6-7-Dimethyl-8--1-D-ribityllumazine → Riboflavin + 4--1-D-Ribitylamino-5-aminouracil in the cytosol. 6,7-Dimethyl-8-(1-D-ribityl)lumazine:6,7-dimethyl-8-(1-D-ribityl) (EC 2.5.1.9), encoded by vpr:Vpar_0953.
- Riboflavin + ATP ⇌ FMN + ADP in the cytosol. ATP:riboflavin 5'-phosphotransferase (EC 2.7.1.26), encoded by sbr:SY1_23010 or vpr:Vpar_0790.
- ATP + FMN → PPi + FAD in the cytosol. ATP:FMN adenylyltransferase (EC 2.7.7.2), encoded by sbr:SY1_23010 or vpr:Vpar_0790.
- H2O + FMN → Phosphate + H+ + Riboflavin in the cytosol. Fmn Hydrolase (EC 3.1.3.-, 3.1.3.102, 3.1.3.2), encoded by hsw:Hsw_0070.
- 3 H2O + GTP → 2,5-Diamino-6-(5'-phosphoribosylamino)-4-pyrimidineone + PPi + Formate + 3 H+ in the cytosol. GTP 7,8-8,9-dihydrolase (diphosphate-forming) (EC 3.5.4.25), encoded by vpr:Vpar_0952.
- H2O + H+ + 2,5-Diamino-6-(5'-phosphoribosylamino)-4-pyrimidineone → 5-Amino-6--5-phosphoribosylaminouracil + NH3 in the cytosol. 2,5-Diamino-6-hydroxy-4-(5-phosphoribosylamino)-pyrimidine 2-aminohydrolase (EC 3.5.4.26), encoded by vpr:Vpar_0954.
- 5-Amino-6--5-phosphoribitylaminouracil + NADP ⇌ NADPH + H+ + 5-Amino-6--5-phosphoribosylaminouracil in the cytosol. 5-Amino-6-(5-Phosphoribitylamino)Uracil:Nadp+ 1'-Oxidoreductase (EC 1.1.1.193), encoded by vpr:Vpar_0954.
- H2O + 5-Amino-6--5-phosphoribitylaminouracil → Phosphate + 4--1-D-Ribitylamino-5-aminouracil in the cytosol. 5-amino-6-(5-phosphoribitylamino)uracil phosphatase (EC 3.1.3.-, 3.1.3.104), encoded by ptl:AOT13_15145 or vdn:NCTC11831_01384.

Subsystem: Riboflavin metabolism